Organism: Mus musculus
Category: Metabolite Pathway / Metabolic
Propagated by homology from PW024116

Summary
A triglyceride (TG, triacylglycerol, TAG, or triacylglyceride) is an ester derived from glycerol and three fatty acids. Triglycerides are the main constituents of body fat in humans and other animals, as well as vegetable fat. They are also present in the blood to enable the bidirectional transference of adipose fat and blood glucose from the liver, and are a major component of human skin oils. (Wikipedia) De novo biosynthesis of triglycerides is also known as the phosphatidic acid pathway, and it is mainly associated with the liver and adipose tissue. All membrane-localized enzymes are coloured dark green in the image. First, dihydroxyacetone phosphate (or glycerone phosphate) from glycolysis is used by the cytosolic enzyme glycerol-3-phosphate dehydrogenase [NAD(+)] to synthesize sn-glycerol 3-phosphate. Second, the mitochondrial outer membrane enzyme glycerol-3-phosphate acyltransferase esterifies an acyl-group to the sn-1 position of sn-glycerol 3-phosphate to form 1-acyl-sn-glycerol 3-phosphate (lysophosphatidic acid or LPA). The next three steps are localized to the endoplasmic reticulum membrane. The enzyme 1-acyl-sn-glycerol-3-phosphate acyltransferase converts LPA into phosphatidic acid (1,2-diacyl-sn-glycerol 3-phosphate) by esterifying an acyl-group to the sn-2 position of the glycerol backbone. Next, magnesium-dependent phosphatidate phosphatase catalyzes the conversion of phosphatidic acid into diacylglycerol. Last, the enzyme diacylglycerol O-acyltransferase synthesizes triacylglycerol from diacylglycerol and a fatty acyl-CoA.

Reactions among these elements
1. Dihydroxyacetone phosphate + NADH => Glycerol 3-phosphate + NAD; enzyme: Glycerol-3-phosphate dehydrogenase [NAD(+)], cytoplasmic (Gpd1)
2. Meadoyl-CoA + Glycerol 3-phosphate => Coenzyme A + LysoPA(20:3(5Z,8Z,11Z)/0:0); enzyme: Glycerol-3-phosphate acyltransferase (Gpam)
3. LysoPA(20:3(5Z,8Z,11Z)/0:0) + γ-Linolenoyl-CoA => Coenzyme A + PA(20:3(5Z,8Z,11Z)/18:3(6Z,9Z,12Z)); enzyme: 1-Acyl-sn-glycerol-3-phosphate acyltransferase
4. PA(20:3(5Z,8Z,11Z)/18:3(6Z,9Z,12Z)) + Water => DG(20:3(5Z,8Z,11Z)/18:3(6Z,9Z,12Z)/0:0) + Phosphate; enzyme: Phosphatidate phosphatase
5. DG(20:3(5Z,8Z,11Z)/18:3(6Z,9Z,12Z)/0:0) + Adrenoyl-CoA => TG(20:3(5Z,8Z,11Z)/18:3(6Z,9Z,12Z)/22:4(7Z,10Z,13Z,16Z)) + Coenzyme A; enzyme: Diacylglycerol O-acyltransferase

Proteins
Glycerol-3-phosphate dehydrogenase [NAD(+)], cytoplasmic (Gpd1, P13707); Glycerol-3-phosphate dehydrogenase [NAD(+)], cytoplasmic (Gpd1, Q5DTS5); Glycerol-3-phosphate acyltransferase; 1-acyl-sn-glycerol-3-phosphate acyltransferase

Genes in the diagram
Gpam, Agpat1, Lpin1, Dgat1

Metabolites
Adrenoyl-CoA; Coenzyme A; DG(20:3(5Z,8Z,11Z)/18:3(6Z,9Z,12Z)/0:0); Dihydroxyacetone phosphate; Glycerol 3-phosphate; Hydrogen Ion; LysoPA(20:3(5Z,8Z,11Z)/0:0); Meadoyl-CoA; NAD; NADH; PA(20:3(5Z,8Z,11Z)/18:3(6Z,9Z,12Z)); Phosphate; TG(20:3(5Z,8Z,11Z)/18:3(6Z,9Z,12Z)/22:4(7Z,10Z,13Z,16Z)); Water; γ-Linolenoyl-CoA

References
PMID 3027100, PMID 3755721, PMID 3015943, PMID 1721057, PMID 16682971, PMID 16141072, PMID 9299423, PMID 14656967, PMID 15367102, PMID 11792863, PMID 11138012, PMID 9789033

Pathway: De Novo Triacylglycerol Biosynthesis TG(20:3(5Z,8Z,11Z)/18:3(6Z,9Z,12Z)/22:4(7Z,10Z,13Z,16Z)) (SMP0136651, PW138319)